One subsystem of SRR9205914.asm1 (Gibbons-Lab/2021_microbiome_course_data), a genome-scale metabolic model of an organism or community that the file does not name: 5 reactions and 7 genes.
The model file names no subsystems; reactions are grouped by the subsystem or pathway that their identifiers have in BiGG, VMH, KEGG or MetaCyc, so a group may be only a fragment of its pathway.

- H2O + (R)-S-Lactoylglutathione -> Reduced glutathione + H+ + D-Lactate in the cytosol. Hydroxyacylglutathione hydrolase (EC 3.1.2.6), encoded by k141_21_239.
- Dihydroxyacetone phosphate -> Methylglyoxal + Phosphate in the cytosol. Methylglyoxal synthase (EC 4.2.3.3), encoded by k141_65_213 (can also be spontaneous).
- H+ + Methylglyoxal + NADPH -> Acetol cytosol + NADP+ in the cytosol. Aldose reductase (methylglyoxal) (EC 1.1.1.-), encoded by k141_21_117 or k141_21_238 or k141_42_95 or k141_65_113.
- H+ + Methylglyoxal + NADH -> D-Lactaldehyde + NAD+ in the cytosol. D-Lactaldehyde:NAD+ 1-oxidoreductase (EC 1.1.1.78, 1.1.1.79), encoded by k141_42_95 or k141_65_113.
- H+ + D-Lactaldehyde + NADH <-> (R)-Propane-1,2-diol + NAD+ in the cytosol. Lacaldehyde reductase (R-propane-1,2-diol forming) (EC 1.1.1.77), encoded by k141_41_23 or k141_42_95 or k141_65_113.

Subsystem: Methylglyoxal Metabolism